Riboflavin metabolism in Sulfolobus islandicus (strain M.14.25 / Kamchatka #1)
Subsystem of Path2Models BMID000000141535, a genome-scale metabolic model of Sulfolobus islandicus (strain M.14.25 / Kamchatka #1). It holds 14 reactions and 16 genes.
The model assigns no subsystems; reactions are grouped by the KEGG pathway of their KEGG reaction, so a group may be only a fragment of its pathway. Arrows are two-way because the pipeline did not curate directions.

1. CTP:riboflavin 5'-phosphotransferase (MNXR57281_i), EC 2.7.1.161
   H(+) + CDP + flavin mononucleotide <-> riboflavin + CTP(3-)  (intracellular)
   Genes: M1425_RS06265 [M1425_1271] or MetaCyc_GI7C_1304_MONOMER

2. 6,7-Dimethyl-8-(1-D-ribityl)lumazine:6,7-dimethyl-8-(1-D-ribityl)lumazine 2,3-butanediyltransferase (MNXR4584_i), EC 2.5.1.9
   H(+) + riboflavin + 5-amino-6-(D-ribitylamino)uracil <-> H(+) + 2 6,7-dimethyl-8-(1-D-ribityl)lumazine  (intracellular)
   Genes: ribC [M1425_1702] or MetaCyc_GI7C_1757_MONOMER

3. 5-amino-6-(D-ribitylamino)uracil butanedionetransferase (MNXR55878_i), EC 2.5.1.78, 2.5.1.9
   H(+) + 6,7-dimethyl-8-(1-D-ribityl)lumazine + 2 H2O + phosphate <-> H(+) + 1-deoxy-L-glycero-tetrulose 4-phosphate + 5-amino-6-(D-ribitylamino)uracil  (intracellular)
   Genes: ribH [M1425_1703] or MetaCyc_GI7C_1758_MONOMER

4. R07280 (MNXR4352_i), EC 3.1.3.-
   5-amino-6-(D-ribitylamino)uracil + phosphate <-> 5-amino-6-(5-phospho-D-ribitylamino)uracil + H2O  (intracellular)

5. 5-amino-6-(5-phosphoribitylamino)uracil:NADP+ 1'-oxidoreductase (MNXR745_i), EC 1.1.1.193
   H(+) + 5-amino-6-(5-phospho-D-ribosylamino)uracil + NADPH <-> 5-amino-6-(5-phospho-D-ribitylamino)uracil + NADP(+)  (intracellular)
   Genes: MetaCyc_GI7C_492_MONOMER

6. 2,5-diamino-6-(5-phospho-D-ribitylamino)pyrimidin-4(3H)-one:NADP+ 1'-oxidoreductase (MNXR1793_i), EC 1.1.1.302
   H(+) + NADPH + 2,5-diamino-4-hydroxy-6-(5-phosphonatoribosylamino)pyrimidine(3-) <-> 2,5-diamino-6-(1-D-ribitylamino)pyrimidin-4(3H)-one 5'-phosphate + NADP(+)  (intracellular)
   Genes: M1425_RS02360 [M1425_0481]

7. 2,5-diamino-6-(5-phospho-D-ribitylamino)pyrimidin-4(3H)-one:NAD+ 1'-oxidoreductase (MNXR1792_i), EC 1.1.1.302
   H(+) + NADH(2-) + 2,5-diamino-4-hydroxy-6-(5-phosphonatoribosylamino)pyrimidine(3-) <-> 2,5-diamino-6-(1-D-ribitylamino)pyrimidin-4(3H)-one 5'-phosphate + NAD(+)  (intracellular)
   Genes: M1425_RS02360 [M1425_0481]

8. FMNH2:NAD+ oxidoreductase (MNXR55427_i), EC 1.5.1.-, 1.5.1.29, 1.5.1.39, 1.5.1.41, 1.5.1.42
   2 H(+) + NADH(2-) + flavin mononucleotide <-> FMNH2 + NAD(+)  (intracellular)
   Genes: MetaCyc_GI7C_738_MONOMER

9. R09083 (MNXR18583_i), EC 1.14.99.40
   5,6-dimethylbenzimidazole + H2O + D-erythrose 4-phosphate(2-) <-> FMNH2 + dioxygen  (intracellular)
   Genes: bluB [M1425_2744]

10. D-ribulose 5-phosphate formate-lyase (L-3,4-dihydroxybutan-2-one 4-phosphate-forming) (MNXR55201_i), EC 4.1.99.12
   H(+) + 1-deoxy-L-glycero-tetrulose 4-phosphate + formate <-> D-ribulose 5-phosphate(2-)  (intracellular)
   Genes: M1425_RS08495 [M1425_1701] or MetaCyc_GI7C_1756_MONOMER

11. ATP:riboflavin 5'-phosphotransferase (MNXR55877_i), EC 2.7.1.26
   H(+) + flavin mononucleotide + ADP <-> riboflavin + ATP  (intracellular)
   Genes: M1425_RS06265 [M1425_1271]

12. GTP 8,9-hydrolase (phosphate-forming) (MNXR57056_i), EC 3.5.4.29
   3 H2O + GTP <-> 2 H(+) + 2-amino-5-formylamino-6-(1-D-ribosylamino)pyrimidin-4(3H)-one 5'-phosphate + 2 phosphate  (intracellular)
   Genes: M1425_RS08510 [M1425_1704] or MetaCyc_GI7C_1759_MONOMER

13. 2-amino-5-formylamino-6-(5-phospho-D-ribosylamino)pyrimidin-4(3H)-one amidohydrolase (MNXR57355_i), EC 3.5.1.102
   H2O + 2-amino-5-formylamino-6-(1-D-ribosylamino)pyrimidin-4(3H)-one 5'-phosphate <-> H(+) + formate + 2,5-diamino-4-hydroxy-6-(5-phosphonatoribosylamino)pyrimidine(3-)  (intracellular)

14. ATP:FMN adenylyltransferase (MNXR55426_i), EC 2.7.7.2
   H(+) + ATP + flavin mononucleotide <-> diphosphate(3-) + FAD  (intracellular)
   Genes: M1425_RS06270 [M1425_1272] or MetaCyc_GI7C_1305_MONOMER